AGORA2 Helicobacter pylori Hp A 6: ROS detoxification
Organism: Helicobacter pylori Hp A 6
3 reactions and 7 genes.
Reactions are grouped by the subsystem they have in other AGORA2 strains.

1. Superoxide Dismutase (SPODM), EC 1.15.1.1
   2 proton + 2 superoxide => Hydrogen peroxide + O2  (cytoplasm)
   Genes: DV51_RS04630

2. hydrogen peroxide reductase (thioredoxin) (THIORDXi), EC 1.11.1.7
   Hydrogen peroxide + Reduced thioredoxin => 2 Water + Oxidized thioredoxin  (cytoplasm)
   Genes: DV51_RS09750 or DV51_RS06590

3. Hydrogen-Peroxide:Hydrogen-Peroxide Oxidoreductase Ec:1.11.1.6 (r0010)
   2 Hydrogen peroxide => 2 Water + O2  (cytoplasm)
   Genes: WP_000247332.1 or DV51_RS06825 or DV51_RS04945 or WP_000719614.1 or WP_000719614.1 or WP_000247332.1 or DV51_RS04945 or DV51_RS06825